412419.20 (emmamglass/PATHGENN): Glycerophospholipid metabolism
Organism: Borrelia duttonii Ly
8 reactions and 6 genes.
The model file names no subsystems; reactions are grouped by the subsystem or pathway that their identifiers have in BiGG, VMH, KEGG or MetaCyc, so a group may be only a fragment of its pathway.
Identifiers like bdu:BDU_243 are KEGG genes, often of other species, which seem to stand in for this genome's matching genes.

1. Glycerophosphodiester phosphodiesterase (Glycerophosphoethanolamine), EC 3.1.4.2, 3.1.4.46
   Glycerophosphoethanolamine + H2O → Aminoethanol + H+ + Glycerol-3-phosphate  (cytosol)
   Genes: bdu:BDU_243

2. 1.1.1.8-RXN, EC 1.1.1.94
   Glycerol-3-phosphate + NAD ⇌ Glycerone-phosphate + NADH + H+  (cytosol)
   Genes: bdu:BDU_363

3. Glycerol-3-Phosphate Dehydrogenase (Nad(P)+)-(Nadp), EC 1.1.1.94
   NADP + Glycerol-3-phosphate ⇌ NADPH + H+ + Glycerone-phosphate  (cytosol)
   Genes: bdu:BDU_363

4. RXN-6841, EC 1.1.5.3, 1.1.99.5
   FAD + Glycerol-3-phosphate ⇌ Glycerone-phosphate + FADH2  (cytosol)
   Genes: bdu:BDU_244

5. CDPdiacylglycerol:sn-glycerol-3-phosphate 3-phosphatidyltransferase, EC 2.7.8.5
   Glycerol-3-phosphate + CDP-diacylglycerol ⇌ Phosphatidylglycerophosphate + CMP + H+  (cytosol)
   Genes: bdu:BDU_724

6. Sn-Glycero-3-Phosphocholine Glycerophosphohydrolase, EC 3.1.4.2, 3.1.4.46
   Glycerophosphocholine + H2O → Choline + H+ + Glycerol-3-phosphate  (cytosol)
   Genes: bdu:BDU_243

7. CDP-diacylglycerol:choline O-phosphatidyltransferase, EC 2.7.8.24
   CDP-diacylglycerol + Choline ⇌ Lecithin + CMP + H+  (cytosol)
   Genes: bdu:BDU_250

8. CTP:phosphatidate cytidyltransferase, EC 2.7.7.41
   1,2-diacyl-sn-glycerol 3-phosphate + CTP ⇌ PPi + CDP-diacylglycerol  (cytosol)
   Genes: bcw:Q7M_125

Genes: bdu:BDU_363, bdu:BDU_244, bdu:BDU_243, bdu:BDU_250, bcw:Q7M_125, bdu:BDU_724